AraGEM (desmondlun/MOST): Fatty acid metabolism
Organism: Arabidopsis thaliana
35 reactions and 28 genes.

1. acetyl-CoA C-acyltransferase, putative / 3-ketoacyl-CoA thiolase, putative, EC 2.3.1.16, 2.3.1.9
   2 Acetyl-CoA <-> CoA_c + Acetoacetyl-CoA  (cytosol)
   Genes: PKT4 [AT1G04710] or PKT3 [AT2G33150] or ACAT2 [AT5G48230] or KAT5 [AT5G48880]

2. acetyl-CoA C-acyltransferase, putative / 3-ketoacyl-CoA thiolase, putative, EC 2.3.1.9
   2 Acetyl-CoA <-> CoA_m + Acetoacetyl-CoA  (mitochondrion)
   Genes: ACAT2 [AT5G48230]

3. acetyl-CoA C-acyltransferase, putative / 3-ketoacyl-CoA thiolase, putative, EC 2.3.1.9
   2 Acetyl-CoA <-> CoA + Acetoacetyl-CoA  (plastid)
   Genes: ACAT2 [AT5G48230]

4. acetyl-CoA C-acyltransferase, putative / 3-ketoacyl-CoA thiolase, putative, EC 2.3.1.9
   2 Acetyl-CoA <-> CoA_x + Acetoacetyl-CoA  (peroxisome)
   Genes: ACAT2 [AT5G48230]

5. 3-hydroxyacyl-CoA dehydrogenase, EC 1.1.1.35
   (S)-3-Hydroxybutanoyl-CoA + NAD+_x <-> Acetoacetyl-CoA + NADH_x  (peroxisome)
   Genes: MFP2 [AT3G06860] or AIM1 [AT4G29010]

6. 3-hydroxyacyl-CoA dehydrogenase, EC 1.1.1.211
   (S)-3-Hydroxyhexadecanoyl-CoA + NAD+_x <-> 3-Oxopalmitoyl-CoA + NADH_x  (peroxisome)
   Genes: MFP2 [AT3G06860] or AIM1 [AT4G29010]

7. acetyl-CoA C-acyltransferase, putative / 3-ketoacyl-CoA thiolase, putative, EC 2.3.1.155
   Tetradecanoyl-CoA + Acetyl-CoA <-> CoA_x + 3-Oxopalmitoyl-CoA  (peroxisome)

8. acetyl-CoA C-acyltransferase, putative / 3-ketoacyl-CoA thiolase, putative, EC 2.3.1.16, 2.3.1.9
   Acetyl-CoA + Butanoyl-CoA <-> CoA_x + 3-Oxohexanoyl-CoA  (peroxisome)
   Genes: PKT4 [AT1G04710] or PKT3 [AT2G33150] or ACAT2 [AT5G48230] or KAT5 [AT5G48880]

9. 3-hydroxyacyl-CoA dehydrogenase, EC 1.1.1.211
   (S)-Hydroxyhexanoyl-CoA + NAD+_x <-> 3-Oxohexanoyl-CoA + NADH_x  (peroxisome)
   Genes: MFP2 [AT3G06860] or AIM1 [AT4G29010]

10. 3-hydroxyacyl-CoA dehydrogenase, EC 1.1.1.211
   (S)-3-Hydroxytetradecanoyl-CoA + NAD+_x <-> 3-Oxotetradecanoyl-CoA + NADH_x  (peroxisome)
   Genes: MFP2 [AT3G06860] or AIM1 [AT4G29010]

11. acetyl-CoA C-acyltransferase, putative / 3-ketoacyl-CoA thiolase, putative, EC 2.3.1.16
   Lauroyl-CoA + Acetyl-CoA <-> CoA_x + 3-Oxotetradecanoyl-CoA  (peroxisome)
   Genes: PKT4 [AT1G04710] or PKT3 [AT2G33150] or KAT5 [AT5G48880]

12. long-chain-fatty-acid--CoA ligase / long-chain acyl-CoA synthetase (LACS6), EC 6.2.1.3
   ATP_x + Hexadecanoic acid_x + CoA_x <-> AMP_x + Palmitoyl-CoA + Pyrophosphate_x  (peroxisome)
   Genes: LACS2 [AT1G49430] or LACS3 [AT1G64400] or LACS9 [AT1G77590] or LACS6 [AT3G05970] or AT4G11030 or AAE15 [AT4G14070] or LACS4 [AT4G23850] or LACS7 [AT5G27600]

13. acyl-CoA oxidase, EC 1.3.99.-, 1.3.99.13
   Palmitoyl-CoA + Oxygen_x -> trans-Hexadec-2-enoyl-CoA + H2O2_x  (peroxisome)
   Genes: DET2 [AT2G38050]

14. enoyl-CoA hydratase/isomerase family protein, EC 4.2.1.74
   (S)-3-Hydroxyhexadecanoyl-CoA <-> trans-Hexadec-2-enoyl-CoA + H2O_x  (peroxisome)

15. enoyl-CoA hydratase/isomerase family protein, EC 4.2.1.17
   Crotonoyl-CoA + H2O_x <-> (S)-3-Hydroxybutanoyl-CoA  (peroxisome)
   Genes: MFP2 [AT3G06860] or ECHIA [AT4G16210] or AT4G16800 or AIM1 [AT4G29010]

16. enoyl-CoA hydratase/isomerase family protein, EC 4.2.1.74
   (S)-3-Hydroxydodecanoyl-CoA <-> 2-trans-Dodecenoyl-CoA + H2O_x  (peroxisome)

17. enoyl-CoA hydratase/isomerase family protein, EC 4.2.1.74
   (S)-3-Hydroxytetradecanoyl-CoA <-> trans-Tetradec-2-enoyl-CoA + H2O_x  (peroxisome)

18. enoyl-CoA hydratase/isomerase family protein, EC 4.2.1.74
   (S)-Hydroxydecanoyl-CoA <-> trans-Dec-2-enoyl-CoA + H2O_x  (peroxisome)

19. enoyl-CoA hydratase/isomerase family protein, EC 4.2.1.74
   (S)-Hydroxyoctanoyl-CoA <-> trans-Oct-2-enoyl-CoA + H2O_x  (peroxisome)

20. enoyl-CoA hydratase/isomerase family protein, EC 4.2.1.74
   (S)-Hydroxyhexanoyl-CoA <-> trans-Hex-2-enoyl-CoA + H2O_x  (peroxisome)

21. acetyl-CoA C-acyltransferase, putative / 3-ketoacyl-CoA thiolase, putative, EC 2.3.1.16
   Octanoyl-CoA + Acetyl-CoA <-> CoA_x + 3-Oxodecanoyl-CoA  (peroxisome)
   Genes: PKT4 [AT1G04710] or PKT3 [AT2G33150] or KAT5 [AT5G48880]

22. 3-hydroxyacyl-CoA dehydrogenase, EC 1.1.1.211
   (S)-Hydroxydecanoyl-CoA + NAD+_x <-> 3-Oxodecanoyl-CoA + NADH_x  (peroxisome)
   Genes: MFP2 [AT3G06860] or AIM1 [AT4G29010]

23. 3-hydroxyacyl-CoA dehydrogenase, EC 1.1.1.211
   (S)-3-Hydroxydodecanoyl-CoA + NAD+_x <-> 3-Oxododecanoyl-CoA + NADH_x  (peroxisome)
   Genes: MFP2 [AT3G06860] or AIM1 [AT4G29010]

24. acetyl-CoA C-acyltransferase, putative / 3-ketoacyl-CoA thiolase, putative, EC 2.3.1.16
   Decanoyl-CoA + Acetyl-CoA <-> CoA_x + 3-Oxododecanoyl-CoA  (peroxisome)
   Genes: PKT4 [AT1G04710] or PKT3 [AT2G33150] or KAT5 [AT5G48880]

25. acetyl-CoA C-acyltransferase, putative / 3-ketoacyl-CoA thiolase, putative, EC 2.3.1.16
   Hexanoyl-CoA + Acetyl-CoA <-> CoA_x + 3-Oxooctanoyl-CoA  (peroxisome)
   Genes: PKT4 [AT1G04710] or PKT3 [AT2G33150] or KAT5 [AT5G48880]

26. 3-hydroxyacyl-CoA dehydrogenase, EC 1.1.1.211
   (S)-Hydroxyoctanoyl-CoA + NAD+_x <-> 3-Oxooctanoyl-CoA + NADH_x  (peroxisome)
   Genes: MFP2 [AT3G06860] or AIM1 [AT4G29010]

27. alcohol dehydrogenase, putative, EC 1.1.1.71
   Primary alcohol + NAD+ <-> Aldehyde + NADH + H+_c  (cytosol)

28. aldehyde dehydrogenase, mitochondrial (ALDH3), EC 1.2.1.3
   Fatty acid + NADH -> Aldehyde + NAD+ + H2O_c  (cytosol)
   Genes: ALDH2B7 [AT1G23800] or ALDH7B4 [AT1G54100] or ALDH2B4 [AT3G48000] or ALDH3I1 [AT4G34240]

29. acyl-CoA oxidase, putative, EC 1.3.3.6, 1.3.99.3
   Butanoyl-CoA + Oxygen_x -> H2O2_x + Crotonoyl-CoA  (peroxisome)
   Genes: ACX3 [AT1G06290] or ACX6 [AT1G06310] or ACX5 [AT2G35690] or IBR3 [AT3G06810] or ACX4 [AT3G51840] or ACX1 [AT4G16760] or ACX2 [AT5G65110]

30. short-chain acyl-CoA oxidase, EC 1.3.99.7
   Glutaryl-CoA + FAD -> FADH2 + Crotonoyl-CoA + CO2_c  (cytosol)

31. acyl-CoA oxidase, putative, EC 1.3.3.6, 1.3.99.3
   Octanoyl-CoA + Oxygen_x -> trans-Oct-2-enoyl-CoA + H2O2_x  (peroxisome)
   Genes: ACX3 [AT1G06290] or ACX6 [AT1G06310] or ACX5 [AT2G35690] or IBR3 [AT3G06810] or ACX4 [AT3G51840] or ACX1 [AT4G16760] or ACX2 [AT5G65110]

32. acyl-CoA oxidase, putative, EC 1.3.3.6, 1.3.99.3
   Lauroyl-CoA + Oxygen_x -> 2-trans-Dodecenoyl-CoA + H2O2_x  (peroxisome)
   Genes: ACX3 [AT1G06290] or ACX6 [AT1G06310] or ACX5 [AT2G35690] or IBR3 [AT3G06810] or ACX4 [AT3G51840] or ACX1 [AT4G16760] or ACX2 [AT5G65110]

33. acyl-CoA oxidase, putative, EC 1.3.3.6, 1.3.99.3
   Tetradecanoyl-CoA + Oxygen_x -> trans-Tetradec-2-enoyl-CoA + H2O2_x  (peroxisome)
   Genes: ACX3 [AT1G06290] or ACX6 [AT1G06310] or ACX5 [AT2G35690] or IBR3 [AT3G06810] or ACX4 [AT3G51840] or ACX1 [AT4G16760] or ACX2 [AT5G65110]

34. acyl-CoA oxidase, putative, EC 1.3.3.6, 1.3.99.3
   Hexanoyl-CoA + Oxygen_x -> trans-Hex-2-enoyl-CoA + H2O2_x  (peroxisome)
   Genes: ACX3 [AT1G06290] or ACX6 [AT1G06310] or ACX5 [AT2G35690] or IBR3 [AT3G06810] or ACX4 [AT3G51840] or ACX1 [AT4G16760] or ACX2 [AT5G65110]

35. acyl-CoA oxidase, putative, EC 1.3.3.6, 1.3.99.3
   Decanoyl-CoA + Oxygen_x -> trans-Dec-2-enoyl-CoA + H2O2_x  (peroxisome)
   Genes: ACX3 [AT1G06290] or ACX6 [AT1G06310] or ACX5 [AT2G35690] or IBR3 [AT3G06810] or ACX4 [AT3G51840] or ACX1 [AT4G16760] or ACX2 [AT5G65110]